SRR9206305.asm1 (Gibbons-Lab/2021_microbiome_course_data): Xenobiotic tolerance
Organism: an organism or community that the file does not name
11 reactions and 3 genes.
The model file names no subsystems; reactions are grouped by the subsystem or pathway that their identifiers have in BiGG, VMH, KEGG or MetaCyc, so a group may be only a fragment of its pathway.

reaction | equation | compartment | EC | gene rule | PMID
TNT nitroreductase 4 Hydroxylamino 2 6 dinitrotoluene | H+ + 2 Nicotinamide adenine dinucleotide phosphate - reduced + 2 4 6 Trinitrotoluene → 4 Hydroxylamino 2 6 dinitrotoluene + H2O + 2 Nicotinamide adenine dinucleotide phosphate | cytosol | - | k141_153_27 | -
2 4 6 dinitrotoluene meisenheimer dihydrideTNT derived hydroxylamines condensation | 4 Hydroxylamino 2 6 dinitrotoluene + 2 4 6 trinitrotoluene Meisenheimer dihydride complex → N N bis 3 5 dinitrotolyl amine + H2O + Nitrite | cytosol | - | none (spontaneous) | -
N N bis 3 5 dinitrotolyl  amine extrusion pump | N N bis 3 5 dinitrotolyl amine [cytosol] + H+ [periplasm] → N N bis 3 5 dinitrotolyl amine [extracellular space] + H+ [cytosol] | several | - | k141_24_11 and k141_24_12 | -
TNT nitroreductase 4 Hydroxylamino 2 6 dinitrotoluene | H+ + 2 Nicotinamide adenine dinucleotide - reduced + 2 4 6 Trinitrotoluene → 4 Hydroxylamino 2 6 dinitrotoluene + H2O + 2 Nicotinamide adenine dinucleotide | cytosol | - | k141_153_27 | -
TNT nitroreductase 2 Hydroxylamino 4 6 dinitrotoluene | H+ + 2 Nicotinamide adenine dinucleotide phosphate - reduced + 2 4 6 Trinitrotoluene → 2 Hydroxylamino 4 6 dinitrotoluene + H2O + 2 Nicotinamide adenine dinucleotide phosphate | cytosol | - | k141_153_27 | -
2 4 6 dinitrotoluene meisenheimer dihydrideTNT derived hydroxylamines condensation | 2 Hydroxylamino 4 6 dinitrotoluene + 2 4 6 trinitrotoluene Meisenheimer dihydride complex → N 2 methyl 3 5 dinitrophenyl 4 methyl 3 5 dinitroaniline + H2O + Nitrite | cytosol | - | none (spontaneous) | -
N  2 methyl 3 5 dinitrophenyl  4 methyl 3 5 dinitroaniline extrusion pump | N 2 methyl 3 5 dinitrophenyl 4 methyl 3 5 dinitroaniline [cytosol] + H+ [periplasm] → N 2 methyl 3 5 dinitrophenyl 4 methyl 3 5 dinitroaniline [extracellular space] + H+ [cytosol] | several | - | k141_24_11 and k141_24_12 | -
TNT nitroreductase 2 Hydroxylamino 4 6 dinitrotoluene | H+ + 2 Nicotinamide adenine dinucleotide - reduced + 2 4 6 Trinitrotoluene → 2 Hydroxylamino 4 6 dinitrotoluene + H2O + 2 Nicotinamide adenine dinucleotide | cytosol | - | k141_153_27 | -
TNT nitroreductase Meisenheimer monohydride complex forming | H+ + Nicotinamide adenine dinucleotide phosphate - reduced + 2 2 4 6 Trinitrotoluene → Nicotinamide adenine dinucleotide phosphate + 2 2 4 6 Trinitrotoluene Meisenheimer monohydride complex | cytosol | - | - | -
TNT nitroreductase Meisenheimer dihydride complex forming | H+ + Nicotinamide adenine dinucleotide phosphate - reduced + 2 2 4 6 Trinitrotoluene Meisenheimer monohydride complex → Nicotinamide adenine dinucleotide phosphate + 2 2 4 6 trinitrotoluene Meisenheimer dihydride complex | cytosol | - | - | -
2 4 6 trinitrotoluene extrusion pump | H+ [periplasm] + 2 4 6 Trinitrotoluene [cytosol] → H+ [cytosol] + 2 4 6 Trinitrotoluene [extracellular space] | several | - | k141_24_11 and k141_24_12 | -

Genes: k141_24_11, k141_24_12, k141_153_27